pentose phosphate pathway (partial) in an organism or community that the file does not name
Subsystem of SRR22360832_bin.9 (ParkinsonLab/Chicken_microbiome), a genome-scale metabolic model of an organism or community that the file does not name. It holds 9 reactions and 1 gene.
The model file names no subsystems; reactions are grouped by the subsystem or pathway that their identifiers have in BiGG, VMH, KEGG or MetaCyc, so a group may be only a fragment of its pathway.

reaction | equation | compartment | EC | gene rule | PMID
D-Fructose 6-phosphate:D-glyceraldehyde-3-phosphate glycolaldehyde transferase | D-fructose-6-phosphate + Glyceraldehyde3-phosphate ⇌ D-Xylulose5-phosphate + D-Erythrose4-phosphate | cytosol | 2.2.1.1 | k141_4579_3137_1197 | -
Sedoheptulose-7-phosphate:D-glyceraldehyde-3-phosphate glycolaldehyde transferase | Glyceraldehyde3-phosphate + Sedoheptulose7-phosphate ⇌ ribose-5-phosphate + D-Xylulose5-phosphate | cytosol | 2.2.1.1 | k141_4579_3137_1197 | -
sedoheptulose-7-phosphate:D-glyceraldehyde-3-phosphate glycolaldehydetransferase | ribose-5-phosphate + Aminofructose 6-phosphate ⇌ Sedoheptulose7-phosphate + Iminoerythrose 4-phosphate | cytosol | 2.2.1.1 | k141_4579_3137_1197 | -
D-Sedoheptulose-7-phosphate:thiamin diphosphate glycolaldehydetransferase | Sedoheptulose7-phosphate + TPP ⇌ ribose-5-phosphate + 2-(1,2-Dihydroxyethyl)-TPP | cytosol | 2.2.1.1 | k141_4579_3137_1197 | -
D-xylulose-5-phosphate:thiamin diphosphate glycolaldehydetransferase | D-Xylulose5-phosphate + TPP ⇌ Glyceraldehyde3-phosphate + 2-(1,2-Dihydroxyethyl)-TPP | cytosol | 2.2.1.1 | k141_4579_3137_1197 | -
Sedoheptulose-7-phosphate:D-glyceraldehyde-3-phosphate glycolaldehyde transferase | Glyceraldehyde3-phosphate + Sedoheptulose7-phosphate ⇌ D-Xylulose5-phosphate + alpha-D-Ribose 5-phosphate | cytosol | 2.2.1.1 | k141_4579_3137_1197 | -
beta-D-Fructose 6-phosphate:D-glyceraldehyde-3-phosphate glycolaldehyde transferase | Glyceraldehyde3-phosphate + 6-O-phosphonato-beta-D-fructofuranose ⇌ D-Xylulose5-phosphate + D-Erythrose4-phosphate | cytosol | 2.2.1.1 | k141_4579_3137_1197 | -
sedoheptulose-7-phosphate:D-glyceraldehyde-3-phosphate glycolaldehydetransferase | Aminofructose 6-phosphate + alpha-D-Ribose 5-phosphate ⇌ Sedoheptulose7-phosphate + Iminoerythrose 4-phosphate | cytosol | 2.2.1.1 | k141_4579_3137_1197 | -
D-Sedoheptulose-7-phosphate:thiamin diphosphate glycolaldehydetransferase | Sedoheptulose7-phosphate + TPP ⇌ 2-(1,2-Dihydroxyethyl)-TPP + alpha-D-Ribose 5-phosphate | cytosol | 2.2.1.1 | k141_4579_3137_1197 | -